AGORA2 Rhodococcus erythropolis XP: Fructose and mannose metabolism
Organism: Rhodococcus erythropolis XP
11 reactions and 13 genes.

1. D-Fructose 1-Phosphate D-Glyceraldehyde-3-Phosphate-Lyase (FBA2), EC 4.1.2.13
   D-Fructose 1-phosphate ⇌ Dihydroxyacetone phosphate + D-Glyceraldehyde  (cytosol)
   Genes: KEI_RS0130755

2. GDP-D-Mannose Dehydratase (GMAND), EC 4.2.1.47
   GDP-alpha-D-mannose(2-) → GDP-4-dehydro-6-deoxy-alpha-D-mannose(2-) + Water  (cytosol)
   Genes: KEI_RS0118490 or KEI_RS0118545

3. GDP-L-Fucose Synthase (GFUCS), EC 1.1.1.271
   GDP-4-dehydro-6-deoxy-alpha-D-mannose(2-) + proton + Nicotinamide adenine dinucleotide phosphate - reduced → GDP-L-fucose(2-) + Nicotinamide adenine dinucleotide phosphate  (cytosol)
   Genes: KEI_RS0118540 or KEI_RS0118485

4. Hexokinase (D-Mannose:ATP) (HEX4), EC 2.7.1.1, 2.7.1.7
   ATP + D-Mannose → ADP + proton + D-Mannose 6-phosphate  (cytosol)

5. Mannose-6-Phosphate Isomerase (MAN6PI), EC 5.3.1.8
   D-Mannose 6-phosphate ⇌ D-Fructose 6-phosphate  (cytosol)
   Genes: KEI_RS0120625 or KEI_RS0124055

6. D-Fructose-6-phosphate D-erythrose-4-phosphate-lyase (F6PE4PL), EC 4.1.2.22
   D-Fructose 6-phosphate + hydrogenphosphate → Acetyl phosphate + D-Erythrose 4-phosphate + Water  (cytosol)
   Genes: KEI_RS0129155

7. mannitol-1-phosphate 5-dehydrogenase (M1PD), EC 1.1.1.17
   D-Mannitol 1-phosphate + Nicotinamide adenine dinucleotide ⇌ D-Fructose 6-phosphate + proton + Nicotinamide adenine dinucleotide - reduced  (cytosol)

8. Phosphomannomutase (PMANM), EC 5.4.2.8
   D-Mannose 1-phosphate ⇌ D-Mannose 6-phosphate  (cytosol)
   Genes: KEI_RS0120615

9. D-mannitol dehydrogenase (MANAD_D), EC 1.1.1.67, 1.1.1.11
   D-Mannitol + Nicotinamide adenine dinucleotide ⇌ D-Fructose + proton + Nicotinamide adenine dinucleotide - reduced  (cytosol)
   Genes: KEI_RS0127840

10. Hexokinase (D-Fructose:ATP) (HEX7), EC 2.7.1.1, 2.7.1.4
   ATP + D-Fructose → ADP + D-Fructose 6-phosphate + proton  (cytosol)
   Genes: KEI_RS0127805

11. D-Sorbitol Dehydrogenase (D-Fructose Producing) (SBTD_D2), EC 1.1.1.14, 1.1.1.15
   Nicotinamide adenine dinucleotide + D-glucitol → D-Fructose + proton + Nicotinamide adenine dinucleotide - reduced  (cytosol)
   Genes: KEI_RS0104305 or KEI_RS0127835

Genes: KEI_RS0129155, KEI_RS0130755, KEI_RS0118540, KEI_RS0118485, KEI_RS0118490, KEI_RS0118545, KEI_RS0127805, KEI_RS0120625, KEI_RS0124055, KEI_RS0127840, KEI_RS0120615, KEI_RS0104305, KEI_RS0127835